AGORA2 Klebsiella pneumoniae subsp pneumoniae Ecl8: Citric acid cycle
Organism: Klebsiella pneumoniae subsp pneumoniae Ecl8
26 reactions and 44 genes.
Reactions are grouped by the subsystem they have in other AGORA2 strains.

1. aconitase (half-reaction A, Citrate hydro-lyase), EC 4.2.1.3
   Citrate <-> cis-Aconitate + H2O  (cytoplasm)
   Genes: BN373_RS21495 or (BN373_RS15170 and unknown gene)

2. aconitase (half-reaction B, Isocitrate hydro-lyase), EC 4.2.1.3
   cis-Aconitate + H2O <-> Isocitrate  (cytoplasm)
   Genes: BN373_RS21495 or (unknown gene and BN373_RS15170)

3. isocitrate dehydrogenase NAD irreversible
   Isocitrate + NAD+ -> 2-Oxoglutarate + CO2 + NADH  (cytoplasm)

4. 2-oxoglutarate dehydrogenase, EC 1.2.4.2
   2-Oxoglutarate + H+ + Thiamine diphosphate -> 3-Carboxy-1-hydroxypropyl-ThPP + CO2  (cytoplasm)
   Genes: 1226680.3.1330_11.peg or 1226680.3.1331_12.peg

5. 3-Carboxy-1-hydroxypropyl-ThPP:lipoamide, EC 1.2.4.2
   3-Carboxy-1-hydroxypropyl-ThPP + lipoamide <-> S-Succinyldihydrolipoamide + Thiamine diphosphate  (cytoplasm)
   Genes: 1226680.3.1330_11.peg or 1226680.3.1331_12.peg

6. Isocitrate Dehydrogenase (NADP), EC 1.1.1.42
   Isocitrate + NADP+ -> 2-Oxoglutarate + CO2 + NADPH  (cytoplasm)
   Genes: 1226680.3.1785_7.peg or 1226680.3.1791_7.peg

7. Isocitrate lyase, EC 4.1.3.1
   Isocitrate -> glyoxylate + Succinate  (cytoplasm)
   Genes: 1226680.3.4_41.peg

8. succinate dehydrogenase
   FAD + Succinate -> FADH2 + Fumarate  (cytoplasm)

9. fumarate reductase, EC 1.3.99.1
   Fumarate + Menaquinol 8 -> Menaquinone 8 + Succinate  (cytoplasm)
   Genes: 1226680.3.170_26.peg or 1226680.3.171_24.peg or 1226680.3.172_23.peg or 1226680.3.173_22.peg

10. Malate dehydrogenase (menaquinone 8 as acceptor), EC 1.1.5.4
   L-malate + Menaquinone 8 -> Menaquinol 8 + Oxaloacetate  (cytoplasm)
   Genes: 1226680.3.2152_40.peg or 1226680.3.3287_40.peg

11. Malate Dehydrogenase, EC 1.1.1.299, 1.1.1.37
   L-malate + NAD+ <-> H+ + NADH + Oxaloacetate  (cytoplasm)
   Genes: 1226680.3.4366_38.peg

12. ITP oxaloacetate carboxy lyase adding ITP phosphoenolpyruvate forming, irreversible
   ITP(3-) + Oxaloacetate -> CO2 + IDP(3-) + Phosphoenolpyruvate  (cytoplasm)
   Genes: BN373_RS01950 or WP_014599282.1

13. Oxaloacetate synthase, reversible, EC 2.3.3.1, 2.3.3.3, 4.1.3.7
   Citrate + CoA + H+ <-> Acetyl-CoA + H2O + Oxaloacetate  (cytoplasm)
   Genes: 1226680.3.1069.peg or 1226680.3.1325.peg

14. phosphoenolpyruvate carboxykinase, EC 4.1.1.49
   ATP + Oxaloacetate -> ADP + CO2 + Phosphoenolpyruvate  (cytoplasm)
   Genes: BN373_RS10530 or BN373_RS02975

15. succinate dehydrogenase (irreversible) (menaquinone8)
   Menaquinone 8 + Succinate -> Fumarate + Menaquinol 8  (cytoplasm)
   Genes: 1226680.3.1326_29.peg or 1226680.3.1327_33.peg

16. fumarate reductase, EC 1.3.99.1
   2-Demethylmenaquinol 8 + Fumarate -> 2-Demethylmenaquinone 8 + Succinate  (cytoplasm)
   Genes: 1226680.3.170_26.peg or 1226680.3.171_24.peg or 1226680.3.172_23.peg or 1226680.3.173_22.peg

17. succinate dehydrogenase (irreversible), EC 1.3.5.2
   Ubiquinone-8 + Succinate -> Fumarate + Ubiquinol-8  (cytoplasm)
   Genes: 1226680.3.1326_29.peg or 1226680.3.1327_33.peg

18. fumarate reductase, EC 1.3.99.1
   Fumarate + Ubiquinol-8 -> Ubiquinone-8 + Succinate  (cytoplasm)

19. succinyl-CoA synthetase (ADP-forming), EC 6.2.1.5
   ATP + CoA + Succinate <-> ADP + phosphate + Succinyl-CoA  (cytoplasm)
   Genes: 1226680.3.1332_21.peg or 1226680.3.1333_20.peg

20. succinyl-CoA:enzyme N6-(dihydrolipoyl)lysine S-succinyltransferase, irreversible
   dihydrolipoamide + Succinyl-CoA -> S-Succinyldihydrolipoamide + CoA  (cytoplasm)
   Genes: 1226680.3.1330_11.peg or 1226680.3.1331_12.peg

21. Fumarase, EC 4.2.1.2
   Fumarate + H2O <-> L-malate  (cytoplasm)
   Genes: 1226680.3.2110_34.peg or 1226680.3.2111_36.peg or 1226680.3.2143_35.peg

22. (S)-Malate:FAD oxidoreductase, irreversible
   FAD + L-malate -> FADH2 + Oxaloacetate  (cytoplasm)
   Genes: WP_002912994.1 or BN373_RS14115 or BN373_RS08770 or WP_004190310.1

23. Malate dehydrogenase (ubiquinone 8 as acceptor), EC 1.1.5.4
   L-malate + Ubiquinone-8 -> Oxaloacetate + Ubiquinol-8  (cytoplasm)
   Genes: 1226680.3.2152_40.peg or 1226680.3.3287_40.peg

24. malic enzyme (NAD), EC 1.1.1.38
   L-malate + NAD+ -> CO2 + NADH + Pyruvate  (cytoplasm)
   Genes: WP_002906125.1 or BN373_RS12640

25. Citrate Lyase, EC 4.1.3.6
   Citrate -> Acetate + Oxaloacetate  (cytoplasm)
   Genes: BN373_RS21935 or WP_004222627.1 or BN373_RS21930 or BN373_RS21940

26. succinate dehyrdogenase, EC 1.3.99.1
   FADH2 + Ubiquinone-8 <-> FAD + Ubiquinol-8  (cytoplasm)
   Genes: ((BN373_RS18080 or BN373_RS23640) and (WP_004179067.1 or BN373_RS23635 or BN373_RS18085)) or BN373_RS18095 or BN373_RS18090